Exchange and demand reactions in an organism or community that the file does not name
Subsystem of L_lactis_fbc_delGLNS (behzadk/ParaGEM), a genome-scale metabolic model of an organism or community that the file does not name. It holds 129 reactions.

Boundary reactions, extracellular space, both ways: D-Glucose; H2O; 1,4-alpha-D-glucan; Meso-2,6-Diaminoheptanedioate; H+; 2 Hydroxymethyl phenol; 2-Phosphoglycolate; 3-Oxoadipate; L-alanine-D-glutamate-meso-2,6-diaminoheptanedioate; L-Alanine; Chloride; Dextrin; L-Arabinose; L Arabinitol; 4-Aminobutanoate; Acetaldehyde; Acetate; Choline; Phosphate; Riboflavin; Ammonium; Adenine; L-Malate; D-Alanyl-D-alanine; L-Cysteine; D-Alanine; Glycine; L-Serine; L-Arginine; Cys-Gly; Maltose; Amylose (n=300 repeat units, alpha-1,4-glc); N-Acetyl-D-glucosamine(anhydrous)N-Acetylmuramic acid; D Arabinose; Fe3+; Arbutin; L-Lysine; Ornithine; Potassium; L-Proline; Cellobiose; Methanol; Alpha Methyl D glucoside; Beta Methylglucoside; Butyrate (n-C4:0); Calcium; Magnesium; Mn2+; Co2+; Zinc; Succinate; Formate; CO2; L-Carnitine; Cu2+; O2; L-Glutamate; Diacetyl; Deoxyribose; D-Serine; Fe2+; Enterochelin; Fe-enterobactin; Folate; D-Fructose; Fumarate; D-Glucosamine; Reduced glutathione; D-Gluconate; D Gluconate; D-Glucuronate; Glycerol 3-phosphate; D-Glyceraldehyde; Glycine betaine; Glycolate; Glycogen (n=1500 repeat units) (glc alpha 1,4/6 glc); Glycerol; Oxidized glutathione; Hydrogen peroxide; Guanine; Hydrogen sulfide; 4-Hydroxyphenylacetate; Hydroquinone; Hypoxanthine; L-Isoleucine; Lactose; L-Lactate; D-Mannose 1-phosphate; Two linked disacharide pentapeptide murein units (uncrosslinked, middle of chain); Two disacharide linked murein units, pentapeptide crosslinked tetrapeptide (A2pm->D-ala) (middle of chain); Two disacharide linked murein units, pentapeptide corsslinked tripeptide (A2pm->A2pm) (middle of chain); Three linked disacharide pentapeptide murein units (uncrosslinked, middle of chain); Three disacharide linked murein units (pentapeptide crosslinked tetrapeptide (A2pm->D-ala) tetrapeptide corsslinked tetrapeptide (A2pm->D-ala)) (middle of chain); Two disacharide linked murein units, tetrapeptide corsslinked tetrapeptide (A2pm->D-ala) (middle of chain); Three disacharide linked murein units (tetrapeptide crosslinked tetrapeptide (A2pm->D-ala) & tetrapeptide corsslinked tetrapeptide (A2pm->D-ala)) (middle of chain); Two linked disacharide pentapeptide and tetrapeptide murein units (uncrosslinked, middle of chain); Two linked disacharide tetrapeptide murein units (uncrosslinked, middle of chain); Two linked disacharide tetrapeptide and tripeptide murein units (uncrosslinked, middle of chain); Two linked disacharide pentapeptide and tripeptide murein units (uncrosslinked, middle of chain); Melibiose; L-Methionine; D-Mannitol; Undecaprenyl-diphospho-N-acetylmuramoyl-(N-acetylglucosamine)-L-ala-D-glu-meso-2,6-diaminopimeloyl-D-ala-D-ala; Undecaprenyl diphosphate; Methanesulfonate; NMN; Nitrite; Nitrate; Undecaprenyl diphosphate galactose-rhamnose-mannose-abequose-acetyl; (R)-Pantothenate; Pyruvate; Sulfate; Urate; L-Valine; Spermidine; Urea; D-Ribose; Salmochelin-S4-Fe-III; Salmochelin-S4; Salicin; D-Sorbitol; Sucrose; Thiamin; Trehalose; Undecaprenyl phosphate; Uracil; Xanthine; D-Xylose.

Boundary reactions, cytosol, leaves the system: 4-hydroxy-5-methyl-3(2H)-furanone.